One subsystem of SRR9220588.asm1 (Gibbons-Lab/2021_microbiome_course_data), a genome-scale metabolic model of an organism or community that the file does not name: 21 reactions and 14 genes.
The model file names no subsystems; reactions are grouped by the subsystem or pathway that their identifiers have in BiGG, VMH, KEGG or MetaCyc, so a group may be only a fragment of its pathway.

- Betaine aldehyde + H2O + NADP+ => Glycine betaine + 2 H+ + NADPH in the cytosol. Betaine-aldehyde dehydrogenase (EC 1.2.1.8), encoded by k141_5_33. Rhea 30067, 30068; KEGG R02566; MetaNetX MNXR96238.
- Glycine betaine + H2O + O2 => N,N-Dimethylglycine + Formaldehyde + Hydrogen peroxide in the cytosol. Glycine betaine demethylase, encoded by k141_235_16.
- N,N-Dimethylglycine + H2O + NAD+ <=> Formaldehyde + H+ + NADH + Sarcosine in the cytosol. Dimethylglycine dehydrogenase, encoded by k141_197_178 and k141_52_109.
- O2 + Sarcosine + 5,6,7,8-Tetrahydrofolate => Glycine + Hydrogen peroxide + 5,10-Methylenetetrahydrofolate in the cytosol. Sarcosine oxidase  tetrahydrofolate dependent, encoded by k141_165_21.
- Choline sulfate + H2O => Choline + H+ + Sulfate in the cytosol. CHOLINE-SULFATASE-RXN (EC 3.1.6.6), encoded by k141_273_97. Rhea 20820, 20821; KEGG R01028; MetaNetX MNXR96704.
- Creatine cytosol + H2O => Sarcosine + Urea in the cytosol. Creatinase, encoded by k141_64_18.
- L-Carnitine + NAD+ => 3 dehydrocarnitine + H+ + NADH in the cytosol. Carnitine 3 dehydrogenase, no gene assigned.
- 3 dehydrocarnitine + Succinyl-CoA => 3 dehydrocarnitine coenzyme A + Succinate in the cytosol. 3 oxoacid CoA transferase  Succinyl CoA dehydrocarnitine, encoded by k141_128_31 and k141_128_32.
- CoA + 3 dehydrocarnitine coenzyme A <=> Acetyl-CoA + Glycine betaine coenzyme A in the cytosol. Glycine betaine CoA C acetyltransferase, encoded by k141_262_29.
- Glycine betaine coenzyme A + H2O => CoA + Glycine betaine + H+ in the cytosol. Glycine betaine CoA thioesterase, no gene assigned.
- Gamma glutamyl gamma delta Aminovalerate acid + H2O => 5-Aminopentanoate + L-Glutamate in the cytosol. Gamma glutamyl delta amino valeric acid hydrolase, encoded by k141_261_49.
- 1,5-Diaminopentane + ATP + L-Glutamate => ADP + Gamma glutamyl cadaverine synthase + H+ + Phosphate in the cytosol. Gamma glutamyl cadaverine synthase, encoded by k141_261_48.
- Gamma glutamyl cadaverine synthase + H2O + O2 => Gamma glutamyl delta Aminopentanal + Hydrogen peroxide + Ammonium in the cytosol. Gamma glutamyl cadaverine oxidase, encoded by k141_261_52.
- Gamma glutamyl delta Aminopentanal + H2O + NAD+ <=> Gamma glutamyl gamma delta Aminovalerate acid + 2 H+ + NADH in the cytosol. Gamma glutamyl delta aminovalerate dehydrogenase, encoded by k141_261_51.
- 1 3 Diaminopropane + ATP + L-Glutamate => ADP + Gamma glutamyl diaminopropane + H+ + Phosphate in the cytosol. Gamma glutamyl diaminopropane synthase, encoded by k141_261_48.
- Gamma glutamyl diaminopropane + H2O + O2 => Gamma glutamyl beta Aminopropion aldehyde + Hydrogen peroxide + Ammonium in the cytosol. Gamma glutamyl diaminopropane oxidase, encoded by k141_261_52.
- Gamma glutamyl beta Aminopropion aldehyde + H2O + NAD+ <=> Gamma glutamyl gamma beta Aminopropionate + 2 H+ + NADH in the cytosol. Gamma glutamyl beta aminopropionate dehydrogenase, encoded by k141_261_51.
- Gamma glutamyl gamma beta Aminopropionate + H2O => Beta-Alanine + L-Glutamate in the cytosol. Gamma glutamyl beta aminopropionic acid hydrolase, encoded by k141_261_49.
- ATP + L-Glutamate + Spermidine => ADP + Gamma glutamyl spermidine + H+ + Phosphate in the cytosol. Gamma glutamyl spermidine synthase, encoded by k141_261_48.
- Gamma glutamyl spermidine + H2O + O2 => 1 3 Diaminopropane + Gamma-glutamyl-gamma-butyraldehyde + Hydrogen peroxide in the cytosol. Gamma glutamyl spermidine oxidase, encoded by k141_261_52.
- Gamma-glutamyl-gamma-butyraldehyde + H2O + NAD+ <=> Gamma-glutamyl-gamma aminobutyric acid + 2 H+ + NADH in the cytosol. Gamma glutamyl gamma aminobutyric acid dehydrogenase, encoded by k141_261_51.

Subsystem: Alternate Carbon and Nitrogen source, Amines and Polyamines Metabolism